Oxidative phosphorylation - Escherichia coli O7:K1 IAI39 (ExPEC)
KEGG pathway ect00190
Organism: Escherichia coli O7:K1 IAI39 (ExPEC) (Prokaryotes > Bacteria > Enterobacteria > Escherichia)
Projected from a reference pathway through KEGG orthologs, so not all of it need apply to this organism.
Class: Metabolism > Energy metabolism

Reactions:
  Succinate + Quinone => Fumarate + Hydroquinone. Quinone + Succinate <=> Hydroquinone + Fumarate (R02164, EC 1.3.5.1). Catalysed by succinate dehydrogenase flavoprotein subunit: sdhA (ECIAI39_0681); succinate dehydrogenase iron-sulfur subunit: sdhB (ECIAI39_0682); succinate dehydrogenase cytochrome b subunit: sdhC (ECIAI39_0679); succinate dehydrogenase membrane anchor subunit: sdhD (ECIAI39_0680); succinate dehydrogenase flavoprotein subunit: frdA (ECIAI39_4621); succinate dehydrogenase iron-sulfur subunit: frdB (ECIAI39_4620); succinate dehydrogenase subunit C: frdC (ECIAI39_4619); succinate dehydrogenase subunit D: frdD (ECIAI39_4618).
  Ubiquinone + NADH + H+ => Ubiquinol + NAD+. Ubiquinone + NADH + H+ + 4 H+ <=> Ubiquinol + NAD+ + 4 H+ (R11945, EC 7.1.1.2). Catalysed by NADH-quinone oxidoreductase subunit A: nuoA (ECIAI39_2435); NADH-quinone oxidoreductase subunit B: nuoB (ECIAI39_2434); NADH-quinone oxidoreductase subunit E: nuoE (ECIAI39_2432); NADH-quinone oxidoreductase subunit F: nuoF (ECIAI39_2431); NADH-quinone oxidoreductase subunit G: nuoG (ECIAI39_2430); NADH-quinone oxidoreductase subunit H: nuoH (ECIAI39_2429); NADH-quinone oxidoreductase subunit I: nuoI (ECIAI39_2428); NADH-quinone oxidoreductase subunit J: nuoJ (ECIAI39_2427); NADH-quinone oxidoreductase subunit K: nuoK (ECIAI39_2426); NADH-quinone oxidoreductase subunit L: nuoL (ECIAI39_2425); NADH-quinone oxidoreductase subunit M: nuoM (ECIAI39_2424); NADH-quinone oxidoreductase subunit N: nuoN (ECIAI39_2423); NADH-quinone oxidoreductase subunit C/D: nuoC (ECIAI39_2433).

Other genes on the map:
  ndh (ECIAI39_2051): respiratory NADH dehydrogenase 2/cupric reductase [K03885; EC 1.6.5.9]
  cyoE (ECIAI39_0245): protoheme IX farnesyltransferase [K02257; EC 2.5.1.141]
  cyoD (ECIAI39_0244): cytochrome o ubiquinol oxidase subunit IV [K02300]
  cyoC (ECIAI39_0243): cytochrome o ubiquinol oxidase subunit III [K02299]
  cyoB (ECIAI39_0242): cytochrome o ubiquinol oxidase subunit I [K02298; EC 7.1.1.3]
  cyoA (ECIAI39_0241): cytochrome o ubiquinol oxidase subunit II [K02297; EC 7.1.1.3]
  cydA (ECIAI39_0708): cytochrome d terminal oxidase, subunit I [K00425; EC 7.1.1.7]
  appC (ECIAI39_2168): cytochrome bd-II oxidase, subunit I [K00425; EC 7.1.1.7]
  cydB (ECIAI39_0709): cytochrome d terminal oxidase, subunit II [K00426; EC 7.1.1.7]
  appB (ECIAI39_2167): cytochrome bd-II oxidase, subunit II [K00426; EC 7.1.1.7]
  atpA (ECIAI39_4338): F1 sector of membrane-bound ATP synthase, alpha subunit [K02111; EC 7.1.2.2, 7.2.2.1]
  atpD (ECIAI39_4336): F1 sector of membrane-bound ATP synthase, beta subunit [K02112; EC 7.1.2.2, 7.2.2.1]
  atpG (ECIAI39_4337): F1 sector of membrane-bound ATP synthase, gamma subunit [K02115]
  atpH (ECIAI39_4339): F1 sector of membrane-bound ATP synthase, delta subunit [K02113]
  atpC (ECIAI39_4335): F1 sector of membrane-bound ATP synthase, epsilon subunit [K02114]
  atpB (ECIAI39_4342): F0 sector of membrane-bound ATP synthase, subunit a [K02108]
  atpF (ECIAI39_4340): F0 sector of membrane-bound ATP synthase, subunit b [K02109]
  atpE (ECIAI39_4341): F0 sector of membrane-bound ATP synthase, subunit c [K02110]
  ppa (ECIAI39_4696): inorganic pyrophosphatase [K01507; EC 3.6.1.1]
  ppk (ECIAI39_2642): polyphosphate kinase, component of RNA degradosome [K00937; EC 2.7.4.1]

Compounds on the reference map, across all species:
H2O; ATP; NAD+; NADH; Oxygen; ADP; Orthophosphate; Diphosphate; Succinate; H+; Fumarate; Triphosphate

Modules complete in this genome:
  Fumarate reductase, prokaryotes (M00150)
  NADH:quinone oxidoreductase, prokaryotes (M00144)
  Succinate dehydrogenase, prokaryotes (M00149)
  Cytochrome o ubiquinol oxidase (M00417)
  F-type ATPase, prokaryotes and chloroplasts (M00157)
